EMBL GEMs Gracilibacillus timonensis Marseille P2481: Valine, leucine, and isoleucine metabolism
Organism: Gracilibacillus timonensis Marseille P2481
17 reactions and 13 genes.
The model file names no subsystems; reactions are grouped by the subsystem or pathway that their identifiers have in BiGG, VMH, KEGG or MetaCyc, so a group may be only a fragment of its pathway.

reaction | equation | compartment | EC | gene rule | PMID
3-hydroxyisobutyryl-CoA hydrolase | H2O + (S)-3-Hydroxyisobutyryl-CoA → CoA + H+ + 3-Hydroxy-2-methylpropanoate | cytosol | 3.1.2.4 | - | -
Acetolactate synthase | H+ + 2 Pyruvate → (S)-2-Acetolactate + CO2 | cytosol | 2.2.1.6 | WP_066192712.1 and WP_066192714.1 | -
Ketol-acid reductoisomerase (2,3-dihydroxy-3-methylbutanoate) | (R)-2,3-Dihydroxy-3-methylbutanoate + NADP+ ⇌ (S)-2-Acetolactate + H+ + NADPH | cytosol | 1.1.1.86 | WP_066192710.1 | -
Acyl CoA dehydrogenase  isobutyryl CoA | O2 + 2 Isobutyryl-CoA → 2 H2O + 2 2-Methylprop-2-enoyl-CoA | cytosol | 1.3.99.2 | WP_066192485.1 | -
Dihydroxy-acid dehydratase (2,3-dihydroxy-3-methylbutanoate) | (R)-2,3-Dihydroxy-3-methylbutanoate → 3-Methyl-2-oxobutanoate + H2O | cytosol | 4.2.1.9 | WP_066187719.1 or WP_066191598.1 | -
2-isopropylmalate synthase | 3-Methyl-2-oxobutanoate + Acetyl-CoA + H2O → 3-Carboxy-3-hydroxy-4-methylpentanoate + CoA + H+ | cytosol | 2.3.3.13 | WP_066186033.1 or WP_066192708.1 | -
2-isopropylmalate hydratase | 2-Isopropylmaleate + H2O ⇌ 3-Carboxy-3-hydroxy-4-methylpentanoate | cytosol | 4.2.1.33 | WP_066192702.1 and WP_066192704.1 | -
Valine transaminase | 2-Oxoglutarate + L-Valine ⇌ 3-Methyl-2-oxobutanoate + L-Glutamate | cytosol | 2.6.1.6 | WP_066193565.1 | -
Isoleucine transaminase | 2-Oxoglutarate + L-Isoleucine ⇌ (S)-3-Methyl-2-oxopentanoate + L-Glutamate | cytosol | 2.6.1.42 | WP_066193565.1 | -
Leucine transaminase | 2-Oxoglutarate + L-Leucine ⇌ 4-Methyl-2-oxopentanoate + L-Glutamate | cytosol | 2.6.1.67 | WP_066193565.1 | -
3-isopropylmalate dehydrogenase | 3-Carboxy-2-hydroxy-4-methylpentanoate + NAD+ → 3-Carboxy-4-methyl-2-oxopentanoate + H+ + NADH | cytosol | 1.1.1.85 | WP_066192706.1 | -
2-Oxo-4-methyl-3-carboxypentanoate decarboxylation | 3-Carboxy-4-methyl-2-oxopentanoate + H+ → 4-Methyl-2-oxopentanoate + CO2 | cytosol | 1.1.1.85 | none (spontaneous) | -
3-isopropylmalate dehydratase | 3-Carboxy-2-hydroxy-4-methylpentanoate ⇌ 2-Isopropylmaleate + H2O | cytosol | 4.2.1.33 | WP_066192702.1 and WP_066192704.1 | -
L-threonine deaminase | L-Threonine → 2-Oxobutanoate + Ammonium | cytosol | 4.3.1.19 | WP_066193552.1 | -
2-aceto-2-hydroxybutanoate synthase | 2-Oxobutanoate + H+ + Pyruvate → (S)-2-Aceto-2-hydroxybutanoate + CO2 | cytosol | 2.2.1.6 | WP_066192712.1 and WP_066192714.1 | -
Ketol-acid reductoisomerase (2-Acetolactate) | (S)-2-Aceto-2-hydroxybutanoate + H+ + NADPH ⇌ (R)-2,3-Dihydroxy-3-methylpentanoate + NADP+ | cytosol | 1.1.1.86 | WP_066192710.1 | -
Dihydroxy-acid dehydratase (2,3-dihydroxy-3-methylpentanoate) | (R)-2,3-Dihydroxy-3-methylpentanoate → (S)-3-Methyl-2-oxopentanoate + H2O | cytosol | 4.2.1.9 | WP_066187719.1 or WP_066191598.1 | -

Genes: WP_066192712.1, WP_066192714.1, WP_066192485.1, WP_066187719.1, WP_066191598.1, WP_066193565.1, WP_066192706.1, WP_066192702.1, WP_066192704.1, WP_066186033.1, WP_066192708.1, WP_066192710.1, WP_066193552.1